Transport, Inner Membrane in an organism or community that the file does not name (part 1 of 2)
Subsystem of iECSP_1301 (pascalaldo/bigg_models_data), a genome-scale metabolic model of an organism or community that the file does not name. It holds 332 reactions and 239 genes.
The model file names no subsystems; reactions are grouped by the subsystem or pathway that their identifiers have in BiGG, VMH, KEGG or MetaCyc, so a group may be only a fragment of its pathway.

1. 1,2 diacylglycerol transport via flipping (periplasm to cytoplasm, n-C12:0) (12DGR120tipp)
   1,2-Diacyl-sn-glycerol (didodecanoyl, n-C12:0) [periplasm] -> 1,2-Diacyl-sn-glycerol (didodecanoyl, n-C12:0) [cytosol]

2. 1,2 diacylglycerol transport via flipping (periplasm to cytoplasm, n-C14:0) (12DGR140tipp)
   1,2-Diacyl-sn-glycerol (ditetradecanoyl, n-C14:0) [periplasm] -> 1,2-Diacyl-sn-glycerol (ditetradecanoyl, n-C14:0) [cytosol]

3. 1,2 diacylglycerol transport via flipping (periplasm to cytoplasm, n-C14:1) (12DGR141tipp)
   1,2-Diacyl-sn-glycerol (ditetradec-7-enoyl, n-C14:1) [periplasm] -> 1,2-Diacyl-sn-glycerol (ditetradec-7-enoyl, n-C14:1) [cytosol]

4. 1,2 diacylglycerol transport via flipping (periplasm to cytoplasm, n-C16:0) (12DGR160tipp)
   1,2-Diacyl-sn-glycerol (dihexadecanoyl, n-C16:0) [periplasm] -> 1,2-Diacyl-sn-glycerol (dihexadecanoyl, n-C16:0) [cytosol]

5. 1,2 diacylglycerol transport via flipping (periplasm to cytoplasm, n-C16:1) (12DGR161tipp)
   1,2-Diacyl-sn-glycerol (dihexadec-9-enoyl, n-C16:1) [periplasm] -> 1,2-Diacyl-sn-glycerol (dihexadec-9-enoyl, n-C16:1) [cytosol]

6. 1,2 diacylglycerol transport via flipping (periplasm to cytoplasm, n-C18:0) (12DGR180tipp)
   1,2-Diacyl-sn-glycerol (dioctadecanoyl, n-C18:0) [periplasm] -> 1,2-Diacyl-sn-glycerol (dioctadecanoyl, n-C18:0) [cytosol]

7. 1,2 diacylglycerol transport via flipping (periplasm to cytoplasm, n-C18:1) (12DGR181tipp)
   1,2-Diacyl-sn-glycerol (dioctadec-11-enoyl, n-C18:1) [periplasm] -> 1,2-Diacyl-sn-glycerol (dioctadec-11-enoyl, n-C18:1) [cytosol]

8. (R)-Propane-1,2-diol facilitated transport (periplasm) (12PPDRtpp)
   (R)-Propane-1,2-diol [periplasm] <-> (R)-Propane-1,2-diol [cytosol]

9. (S)-Propane-1,2-diol facilitated transport (periplasm) (12PPDStpp)
   (S)-Propane-1,2-diol [periplasm] <-> (S)-Propane-1,2-diol [cytosol]

10. 1,4-alpha-D-glucan transport via ABC system (periplasm) (14GLUCANabcpp)
   1,4-alpha-D-glucan [periplasm] + ATP [cytosol] + H2O [cytosol] -> 1,4-alpha-D-glucan [cytosol] + ADP [cytosol] + H+ [cytosol] + Phosphate [cytosol]
   Genes: ECSP_5112 and ECSP_5111 and ECSP_5110 and ECSP_5113

11. 2,3-diaminopropionate transport in via proton symport (23DAPPAt2pp)
   2,3-diaminopropionate [periplasm] + H+ [periplasm] -> 2,3-diaminopropionate [cytosol] + H+ [cytosol]

12. 2-Acyl-sn-glycero-3-phosphatidate (n-C12:0) transporter via facilitated diffusion (periplasm) (2AGPA120tipp)
   2-dodecanoyl-sn-glycerol 3-phosphate [periplasm] -> 2-dodecanoyl-sn-glycerol 3-phosphate [cytosol]
   Genes: ECSP_3788

13. 2-Acyl-sn-glycero-3-phosphatidate (n-C14:0) transporter via facilitated diffusion (periplasm) (2AGPA140tipp)
   2-tetradecanoyl-sn-glycerol 3-phosphate [periplasm] -> 2-tetradecanoyl-sn-glycerol 3-phosphate [cytosol]
   Genes: ECSP_3788

14. 2-Acyl-sn-glycero-3-phosphatidate (n-C14:1) transporter via facilitated diffusion (periplasm) (2AGPA141tipp)
   2-tetradec-7-enoyl-sn-glycerol 3-phosphate [periplasm] -> 2-tetradec-7-enoyl-sn-glycerol 3-phosphate [cytosol]
   Genes: ECSP_3788

15. 2-Acyl-sn-glycero-3-phosphatidate (n-C16:0) transporter via facilitated diffusion (periplasm) (2AGPA160tipp)
   2-hexadecanoyl-sn-glycerol 3-phosphate [periplasm] -> 2-hexadecanoyl-sn-glycerol 3-phosphate [cytosol]
   Genes: ECSP_3788

16. 2-Acyl-sn-glycero-3-phosphatidate (n-C16:1) transporter via facilitated diffusion (periplasm) (2AGPA161tipp)
   2-hexadec-9-enoyl-sn-glycerol 3-phosphate [periplasm] -> 2-hexadec-9-enoyl-sn-glycerol 3-phosphate [cytosol]
   Genes: ECSP_3788

17. 2-Acyl-sn-glycero-3-phosphatidate (n-C18:0) transporter via facilitated diffusion (periplasm) (2AGPA180tipp)
   2-octadecanoyl-sn-glycerol 3-phosphate [periplasm] -> 2-octadecanoyl-sn-glycerol 3-phosphate [cytosol]
   Genes: ECSP_3788

18. 2-Acyl-sn-glycero-3-phosphatidate (n-C18:1) transporter via facilitated diffusion (periplasm) (2AGPA181tipp)
   2-octadec-11-enoyl-sn-glycerol 3-phosphate [periplasm] -> 2-octadec-11-enoyl-sn-glycerol 3-phosphate [cytosol]
   Genes: ECSP_3788

19. 2-Acyl-sn-glycero-3-phosphoethanolamine (n-C12:0) transporter via facilitated diffusion (periplasm) (2AGPE120tipp)
   2-Acyl-sn-glycero-3-phosphoethanolamine (n-C12:0) [periplasm] -> 2-Acyl-sn-glycero-3-phosphoethanolamine (n-C12:0) [cytosol]
   Genes: ECSP_3788

20. 2-Acyl-sn-glycero-3-phosphoethanolamine (n-C14:0) transporter via facilitated diffusion (periplasm) (2AGPE140tipp)
   2-Acyl-sn-glycero-3-phosphoethanolamine (n-C14:0) [periplasm] -> 2-Acyl-sn-glycero-3-phosphoethanolamine (n-C14:0) [cytosol]
   Genes: ECSP_3788

21. 2-Acyl-sn-glycero-3-phosphoethanolamine (n-C14:1) transporter via facilitated diffusion (periplasm) (2AGPE141tipp)
   2-Acyl-sn-glycero-3-phosphoethanolamine (n-C14:1) [periplasm] -> 2-Acyl-sn-glycero-3-phosphoethanolamine (n-C14:1) [cytosol]
   Genes: ECSP_3788

22. 2-Acyl-sn-glycero-3-phosphoethanolamine (n-C16:0) transporter via facilitated diffusion (periplasm) (2AGPE160tipp)
   2-Acyl-sn-glycero-3-phosphoethanolamine (n-C16:0) [periplasm] -> 2-Acyl-sn-glycero-3-phosphoethanolamine (n-C16:0) [cytosol]
   Genes: ECSP_3788

23. 2-Acyl-sn-glycero-3-phosphoethanolamine (n-C16:1) transporter via facilitated diffusion (periplasm) (2AGPE161tipp)
   2-Acyl-sn-glycero-3-phosphoethanolamine (n-C16:1) [periplasm] -> 2-Acyl-sn-glycero-3-phosphoethanolamine (n-C16:1) [cytosol]
   Genes: ECSP_3788

24. 2-Acyl-sn-glycero-3-phosphoethanolamine (n-C18:0) transporter via facilitated diffusion (periplasm) (2AGPE180tipp)
   2-Acyl-sn-glycero-3-phosphoethanolamine (n-C18:0) [periplasm] -> 2-Acyl-sn-glycero-3-phosphoethanolamine (n-C18:0) [cytosol]
   Genes: ECSP_3788

25. 2-Acyl-sn-glycero-3-phosphoethanolamine (n-C18:1) transporter via facilitated diffusion (periplasm) (2AGPE181tipp)
   2-Acyl-sn-glycero-3-phosphoethanolamine (n-C18:1) [periplasm] -> 2-Acyl-sn-glycero-3-phosphoethanolamine (n-C18:1) [cytosol]
   Genes: ECSP_3788

26. 2-Acyl-sn-glycero-3-phosphoglycerol (n-C12:0) transporter via facilitated diffusion (periplasm) (2AGPG120tipp)
   2-Acyl-sn-glycero-3-phosphoglycerol (n-C12:0) [periplasm] -> 2-Acyl-sn-glycero-3-phosphoglycerol (n-C12:0) [cytosol]
   Genes: ECSP_3788

27. 2-Acyl-sn-glycero-3-phosphoglycerol (n-C14:0) transporter via facilitated diffusion (periplasm) (2AGPG140tipp)
   2-Acyl-sn-glycero-3-phosphoglycerol (n-C14:0) [periplasm] -> 2-Acyl-sn-glycero-3-phosphoglycerol (n-C14:0) [cytosol]
   Genes: ECSP_3788

28. 2-Acyl-sn-glycero-3-phosphoglycerol (n-C14:1) transporter via facilitated diffusion (periplasm) (2AGPG141tipp)
   2-Acyl-sn-glycero-3-phosphoglycerol (n-C14:1) [periplasm] -> 2-Acyl-sn-glycero-3-phosphoglycerol (n-C14:1) [cytosol]
   Genes: ECSP_3788

29. 2-Acyl-sn-glycero-3-phosphoglycerol (n-C16:0) transporter via facilitated diffusion (periplasm) (2AGPG160tipp)
   2-Acyl-sn-glycero-3-phosphoglycerol (n-C16:0) [periplasm] -> 2-Acyl-sn-glycero-3-phosphoglycerol (n-C16:0) [cytosol]
   Genes: ECSP_3788

30. 2-Acyl-sn-glycero-3-phosphoglycerol (n-C16:1) transporter via facilitated diffusion (periplasm) (2AGPG161tipp)
   2-Acyl-sn-glycero-3-phosphoglycerol (n-C16:1) [periplasm] -> 2-Acyl-sn-glycero-3-phosphoglycerol (n-C16:1) [cytosol]
   Genes: ECSP_3788

31. 2-Acyl-sn-glycero-3-phosphoglycerol (n-C18:0) transporter via facilitated diffusion (periplasm) (2AGPG180tipp)
   2-Acyl-sn-glycero-3-phosphoglycerol (n-C18:0) [periplasm] -> 2-Acyl-sn-glycero-3-phosphoglycerol (n-C18:0) [cytosol]
   Genes: ECSP_3788

32. 2-Acyl-sn-glycero-3-phosphoglycerol (n-C18:1) transporter via facilitated diffusion (periplasm) (2AGPG181tipp)
   2-Acyl-sn-glycero-3-phosphoglycerol (n-C18:1) [periplasm] -> 2-Acyl-sn-glycero-3-phosphoglycerol (n-C18:1) [cytosol]
   Genes: ECSP_3788

33. 3-hydroxypropionate transport via proton symport (periplasm) (3HPPtpp)
   3-Hydroxypropanoate [cytosol] + H+ [cytosol] -> 3-Hydroxypropanoate [periplasm] + H+ [periplasm]

34. 5-Methylthio-D-ribose transport via proton symport (periplasm) (5MTRtpp)
   5-Methylthio-D-ribose [cytosol] + H+ [cytosol] -> 5-Methylthio-D-ribose [periplasm] + H+ [periplasm]

35. acetaldehyde reversible transport (periplasm) (ACALDtpp)
   Acetaldehyde [periplasm] <-> Acetaldehyde [cytosol]
   Genes: none (spontaneous)

36. N-Acetyl-D-glucosamine transport via PEP:Pyr PTS  (periplasm) (ACGAptspp)
   N-Acetyl-D-glucosamine [periplasm] + Phosphoenolpyruvate [cytosol] -> N-Acetyl-D-glucosamine 6-phosphate [cytosol] + Pyruvate [cytosol]
   Genes: (ECSP_3365 and ECSP_1402 and ECSP_3363 and ECSP_3364) or (ECSP_0726 and ECSP_3363 and ECSP_3364)

37. pyruvate reversible transport via proton symport (periplasm) (PYRt2rpp)
   H+ [periplasm] + Pyruvate [periplasm] <-> H+ [cytosol] + Pyruvate [cytosol]

38. N-acetyl-D-mannosamine transport via PTS  (periplasm) (ACMANAptspp)
   N-Acetyl-D-mannosamine [periplasm] + Phosphoenolpyruvate [cytosol] -> N-Acetyl-D-mannosamine 6-phosphate [cytosol] + Pyruvate [cytosol]
   Genes: ECSP_2390 and ECSP_2391 and ECSP_2392 and ECSP_3363 and ECSP_3364

39. N-acetylmuramate transport via PEP:Pyr PTS (periplasm) (ACMUMptspp)
   N-Acetylmuramate [periplasm] + Phosphoenolpyruvate [cytosol] -> N-acetylmuramate 6-phosphate [cytosol] + Pyruvate [cytosol]
   Genes: ECSP_3365 and ECSP_3376 and ECSP_3363 and ECSP_3364

40. N-acetylneuraminate proton symport (periplasm) (ACNAMt2pp)
   N-Acetylneuraminate [periplasm] + H+ [periplasm] -> N-Acetylneuraminate [cytosol] + H+ [cytosol]
   Genes: ECSP_4193

41. O-Acetyl-L-serine export via facilitated transport (ACSERtpp)
   O-Acetyl-L-serine [cytosol] -> O-Acetyl-L-serine [periplasm]
   Genes: ECSP_3524 or ECSP_2018

42. acetate reversible transport via proton symport (periplasm) (ACt2rpp)
   Acetate [periplasm] + H+ [periplasm] <-> Acetate [cytosol] + H+ [cytosol]

43. Na+/Acetate symport (periplasm) (ACt4pp)
   Acetate [periplasm] + Sodium [periplasm] -> Acetate [cytosol] + Sodium [cytosol]
   Genes: ECSP_5164

44. adenine transport via proton symport (reversible) (periplasm) (ADEt2rpp)
   Adenine [periplasm] + H+ [periplasm] <-> Adenine [cytosol] + H+ [cytosol]
   Genes: ECSP_4649 or ECSP_4762

45. adenosine transport in via proton symport (periplasm) (ADNt2pp)
   Adenosine [periplasm] + H+ [periplasm] -> Adenosine [cytosol] + H+ [cytosol]
   Genes: ECSP_3936 or ECSP_3342

46. Adenosylcobalamin transport via ABC system (periplasm) (ADOCBLabcpp)
   Adenosylcobalamin [periplasm] + ATP [cytosol] + H2O [cytosol] -> Adenosylcobalamin [cytosol] + ADP [cytosol] + H+ [cytosol] + Phosphate [cytosol]
   Genes: ECSP_2278 and ECSP_2276 and ECSP_0159

47. 2-oxoglutarate reversible transport via symport (periplasm) (AKGt2rpp)
   2-Oxoglutarate [periplasm] + H+ [periplasm] <-> 2-Oxoglutarate [cytosol] + H+ [cytosol]
   Genes: ECSP_3534

48. D-alanyl-D-alanine (DalaDala) transport via ABC system (periplasm) (ALAALAabcpp)
   D-Alanyl-D-alanine [periplasm] + ATP [cytosol] + H2O [cytosol] -> ADP [cytosol] + D-Alanyl-D-alanine [cytosol] + H+ [cytosol] + Phosphate [cytosol]
   Genes: (ECSP_1972 and ECSP_1971 and ECSP_1970 and ECSP_1969 and ECSP_1968) or (ECSP_4535 and ECSP_4534 and ECSP_4533 and ECSP_4532 and ECSP_4531)

49. L-alanine transport via ABC system (periplasm) (ALAabcpp)
   L-Alanine [periplasm] + ATP [cytosol] + H2O [cytosol] -> ADP [cytosol] + L-Alanine [cytosol] + H+ [cytosol] + Phosphate [cytosol]
   Genes: ECSP_4407 and ECSP_4408 and ECSP_4410 and ECSP_4416 and ECSP_4409

50. L-alanine transport in via proton symport (periplasm) (ALAt2pp)
   L-Alanine [periplasm] + H+ [periplasm] -> L-Alanine [cytosol] + H+ [cytosol]
   Genes: ECSP_5310

51. L-alanine transport in via sodium symport (periplasm) (ALAt4pp)
   L-Alanine [periplasm] + Sodium [periplasm] -> L-Alanine [cytosol] + Sodium [cytosol]
   Genes: ECSP_0007

52. allantoin transport in via proton symport (periplasm) (ALLTNt2rpp)
   Allantoin [periplasm] + H+ [periplasm] <-> Allantoin [cytosol] + H+ [cytosol]
   Genes: ECSP_0585

53. aerobactin transport via ABC system (periplasm) (ARBTNabcpp)
   Aerobactin [periplasm] + ATP [cytosol] + H2O [cytosol] -> ADP [cytosol] + Aerobactin [cytosol] + H+ [cytosol] + Phosphate [cytosol]
   Genes: ECSP_0154 and ECSP_0152 and ECSP_0153

54. arbutin transport via PEP:Pyr PTS (periplasm) (ARBTptspp)
   Arbutin [periplasm] + Phosphoenolpyruvate [cytosol] -> Arbutin 6-phosphate [cytosol] + Pyruvate [cytosol]
   Genes: ECSP_3663 and ECSP_3363 and ECSP_3364

55. L-ascorbate transport via PEP:Pyr PTS (periplasm) (ASCBptspp)
   L-Ascorbate [periplasm] + Phosphoenolpyruvate [cytosol] -> L-ascorbate-6-phosphate [cytosol] + Pyruvate [cytosol]
   Genes: ECSP_3363 and ECSP_3364 and ECSP_5295 and ECSP_5294 and ECSP_5293

56. L-asparagine transport via ABC system (periplasm) (ASNabcpp)
   L-Asparagine [periplasm] + ATP [cytosol] + H2O [cytosol] -> ADP [cytosol] + L-Asparagine [cytosol] + H+ [cytosol] + Phosphate [cytosol]

57. L-asparagine reversible transport via proton symport (periplasm) (ASNt2rpp)
   L-Asparagine [periplasm] + H+ [periplasm] <-> L-Asparagine [cytosol] + H+ [cytosol]
   Genes: ECSP_1934

58. arsenite efflux via ATP hydrolysis (periplasm) (ASO3t8pp), EC 3.6.3.16
   arsenite [cytosol] + ATP [cytosol] + H2O [cytosol] -> ADP [cytosol] + arsenite [periplasm] + H+ [cytosol] + Phosphate [cytosol]
   Genes: ECSP_4482

59. L-aspartate transport via ABC system (periplasm) (ASPabcpp), EC 3.6.3.21
   L-Aspartate [periplasm] + ATP [cytosol] + H2O [cytosol] -> ADP [cytosol] + L-Aspartate [cytosol] + H+ [cytosol] + Phosphate [cytosol]
   Genes: ECSP_0707 and ECSP_0706 and ECSP_0705 and ECSP_0704

60. Aspartate transport via proton symport (2 H) (periplasm) (ASPt2_2pp)
   L-Aspartate [periplasm] + 2 H+ [periplasm] -> L-Aspartate [cytosol] + 2 H+ [cytosol]
   Genes: ECSP_4518

61. L-asparate transport via proton symport (3 H) (periplasm) (ASPt2_3pp)
   L-Aspartate [periplasm] + 3 H+ [periplasm] -> L-Aspartate [cytosol] + 3 H+ [cytosol]
   Genes: ECSP_5238 or ECSP_5222

62. L-aspartate transport in via proton symport (periplasm) (ASPt2pp)
   L-Aspartate [periplasm] + H+ [periplasm] -> L-Aspartate [cytosol] + H+ [cytosol]
   Genes: ECSP_5174

63. beta-alanine transport in via proton symport (periplasm) (BALAt2pp)
   beta-Alanine [periplasm] + H+ [periplasm] -> beta-Alanine [cytosol] + H+ [cytosol]
   Genes: ECSP_5310

64. Biotin transport via proton symport (periplasm) (BTNt2ipp)
   Biotin [periplasm] + H+ [periplasm] -> Biotin [cytosol] + H+ [cytosol]

65. butanesulfonate transport via ABC system (periplasm) (BUTSO3abcpp)
   ATP [cytosol] + butanesulfonate [periplasm] + H2O [cytosol] -> ADP [cytosol] + butanesulfonate [cytosol] + H+ [cytosol] + Phosphate [cytosol]
   Genes: (ECSP_1041 and ECSP_1038 and ECSP_1039) or (ECSP_0428 and ECSP_0429 and ECSP_0430)

66. Cobinamide transport via ABC system (uptake, periplasm) (CBIuabcpp), EC 3.6.3.33
   ATP [cytosol] + Cobinamide [periplasm] + H2O [cytosol] -> ADP [cytosol] + Cobinamide [cytosol] + H+ [cytosol] + Phosphate [cytosol]
   Genes: ECSP_2278 and ECSP_2276 and ECSP_0159

67. Cob(1)alamin transport via ABC system (periplasm) (CBL1abcpp), EC 3.6.3.33
   ATP [cytosol] + Cob(I)alamin [periplasm] + H2O [cytosol] -> ADP [cytosol] + Cob(I)alamin [cytosol] + H+ [cytosol] + Phosphate [cytosol]
   Genes: ECSP_2278 and ECSP_2276 and ECSP_0159

68. L-Cysteinylglycine (Cys-Gly) transport via ABC system (periplasm) (CGLYabcpp)
   ATP [cytosol] + Cys-Gly [periplasm] + H2O [cytosol] -> ADP [cytosol] + Cys-Gly [cytosol] + H+ [cytosol] + Phosphate [cytosol]
   Genes: ECSP_4535 and ECSP_4534 and ECSP_4533 and ECSP_4532 and ECSP_4531

69. choline transport via ABC system (periplasm) (CHLabcpp)
   ATP [cytosol] + Choline [periplasm] + H2O [cytosol] -> ADP [cytosol] + Choline [cytosol] + H+ [cytosol] + Phosphate [cytosol]
   Genes: ECSP_3000 and ECSP_3001 and ECSP_3002 and ECSP_3003

70. choline transport via proton symport (periplasm) (CHLt2pp)
   Choline [periplasm] + H+ [periplasm] -> Choline [cytosol] + H+ [cytosol]
   Genes: ECSP_0369 or ECSP_2373

71. chitobiose transport via PEP:Pyr PTS (periplasm) (CHTBSptspp)
   N,N'-diacetylchitobiose [periplasm] + Phosphoenolpyruvate [cytosol] -> diacetylchitobiose-6-phosphate [cytosol] + Pyruvate [cytosol]
   Genes: ECSP_3364

72. CO2 transporter via diffusion (periplasm) (CO2tpp)
   CO2 [periplasm] <-> CO2 [cytosol]
   Genes: none (spontaneous)

73. coprogen transport via ABC system (periplasm) (CPGNabcpp)
   ATP [cytosol] + coprogen [periplasm] + H2O [cytosol] -> ADP [cytosol] + coprogen [cytosol] + H+ [cytosol] + Phosphate [cytosol]
   Genes: ECSP_0154 and ECSP_0152 and ECSP_0153

74. L-carnitine transport via ABC system (periplasm) (CRNabcpp)
   ATP [cytosol] + L-Carnitine [periplasm] + H2O [cytosol] -> ADP [cytosol] + L-Carnitine [cytosol] + H+ [cytosol] + Phosphate [cytosol]
   Genes: ECSP_3625 and ECSP_3626 and ECSP_3627

75. L-carnitine outward transport (H+ antiport) (CRNt2rpp)
   L-Carnitine [periplasm] + H+ [periplasm] <-> L-Carnitine [cytosol] + H+ [cytosol]
   Genes: ECSP_5210

76. Carnitine/butyrobetaine antiporter (periplasm) (CRNt7pp)
   L-Carnitine [periplasm] + gamma-butyrobetaine [cytosol] -> L-Carnitine [cytosol] + gamma-butyrobetaine [periplasm]
   Genes: ECSP_0043

77. cytosine transport in via proton symport (periplasm) (CSNt2pp)
   Cytosine [periplasm] + H+ [periplasm] -> Cytosine [cytosol] + H+ [cytosol]
   Genes: ECSP_0398

78. crotonobetaine transport via ABC system (periplasm) (CTBTabcpp)
   ATP [cytosol] + crotonobetaine [periplasm] + H2O [cytosol] -> ADP [cytosol] + crotonobetaine [cytosol] + H+ [cytosol] + Phosphate [cytosol]
   Genes: ECSP_3625 and ECSP_3626 and ECSP_3627

79. cronobetaine outward transport (H+ antiport) (CTBTt2rpp)
   crotonobetaine [periplasm] + H+ [periplasm] <-> crotonobetaine [cytosol] + H+ [cytosol]
   Genes: ECSP_5210

80. Cyanate transport via proton symport (periplasm) (CYNTt2pp)
   Cyanate [periplasm] + H+ [periplasm] -> Cyanate [cytosol] + H+ [cytosol]
   Genes: ECSP_0403

81. D-cysteine uptake via ABC system (periplasm) (CYSDabcpp)
   ATP [cytosol] + D-Cysteine [periplasm] + H2O [cytosol] -> ADP [cytosol] + D-Cysteine [cytosol] + H+ [cytosol] + Phosphate [cytosol]

82. cytidine transport in via proton symport (periplasm) (CYTDt2pp)
   Cytidine [periplasm] + H+ [periplasm] -> Cytidine [cytosol] + H+ [cytosol]
   Genes: ECSP_3342 or ECSP_3936

83. deoxyadenosine transport in via proton symport (periplasm) (DADNt2pp)
   Deoxyadenosine [periplasm] + H+ [periplasm] -> Deoxyadenosine [cytosol] + H+ [cytosol]
   Genes: ECSP_3936 or ECSP_3342

84. D-alanine transport in via proton symport (periplasm) (DALAt2pp)
   D-Alanine [periplasm] + H+ [periplasm] -> D-Alanine [cytosol] + H+ [cytosol]
   Genes: ECSP_5310

85. M-diaminopimelic acid ABC transport (periplasm) (DAPabcpp)
   meso-2,6-Diaminoheptanedioate [periplasm] + ATP [cytosol] + H2O [cytosol] -> meso-2,6-Diaminoheptanedioate [cytosol] + ADP [cytosol] + H+ [cytosol] + Phosphate [cytosol]

86. deoxycytidine transport in via proton symport (periplasm) (DCYTt2pp)
   Deoxycytidine [periplasm] + H+ [periplasm] -> Deoxycytidine [cytosol] + H+ [cytosol]
   Genes: ECSP_3342 or ECSP_3936

87. 2-dehydro-3-deoxy-D-gluconate transport via proton symport, reversible (periplasm) (DDGLCNt2rpp)
   2-Dehydro-3-deoxy-D-gluconate [periplasm] + H+ [periplasm] <-> 2-Dehydro-3-deoxy-D-gluconate [cytosol] + H+ [cytosol]
   Genes: ECSP_4972

88. deoxyguanosine transport in via proton symport (periplasm) (DGSNt2pp)
   Deoxyguanosine [periplasm] + H+ [periplasm] -> Deoxyguanosine [cytosol] + H+ [cytosol]
   Genes: ECSP_3936

89. Dihydroxyacetone transport via facilitated diffusion (periplasm) (DHAtpp)
   Dihydroxyacetone [periplasm] <-> Dihydroxyacetone [cytosol]

90. deoxyinosine transport in via proton symport (periplasm) (DINSt2pp)
   Deoxyinosine [periplasm] + H+ [periplasm] -> Deoxyinosine [cytosol] + H+ [cytosol]
   Genes: ECSP_3936

91. Dimethyl sulfoxide transport via diffusion (periplasm) (DMSOtpp)
   Dimethyl sulfoxide [periplasm] <-> Dimethyl sulfoxide [cytosol]
   Genes: none (spontaneous)

92. D-serine transport in via proton symport (periplasm) (DSERt2pp)
   H+ [periplasm] + D-Serine [periplasm] -> H+ [cytosol] + D-Serine [cytosol]
   Genes: ECSP_5310

93. deoxyuridine transport in via proton symport (periplasm) (DURIt2pp)
   Deoxyuridine [periplasm] + H+ [periplasm] -> Deoxyuridine [cytosol] + H+ [cytosol]
   Genes: ECSP_3936 or ECSP_3342

94. ethanolamine transport in via proton symport (ETHAt2pp)
   Ethanolamine [periplasm] + H+ [periplasm] -> Ethanolamine [cytosol] + H+ [cytosol]

95. ethanesulfonate transport via ABC system (periplasm) (ETHSO3abcpp)
   ATP [cytosol] + ethanesulfonate [periplasm] + H2O [cytosol] -> ADP [cytosol] + ethanesulfonate [cytosol] + H+ [cytosol] + Phosphate [cytosol]
   Genes: ECSP_1041 and ECSP_1038 and ECSP_1039

96. ethanol reversible transport via diffusion (periplasm) (ETOHtrpp)
   Ethanol [periplasm] <-> Ethanol [cytosol]
   Genes: none (spontaneous)

97. Fructose-6-phosphate transport via phosphate antiport (periplasm) (F6Pt6_2pp)
   D-Fructose 6-phosphate [periplasm] + 2 Phosphate [cytosol] -> D-Fructose 6-phosphate [cytosol] + 2 Phosphate [periplasm]
   Genes: ECSP_4715

98. formaldehyde transport via diffusion (periplasm) (FALDtpp)
   Formaldehyde [periplasm] <-> Formaldehyde [cytosol]
   Genes: none (spontaneous)

99. enterochelin transport (secretion) (FEENTERtpp)
   Enterochelin [cytosol] + H+ [periplasm] -> Enterochelin [periplasm] + H+ [cytosol]
   Genes: ECSP_0645

100. Fructoselysine transport via proton symport (periplasm) (FRULYSt2pp)
   fructoselysine [periplasm] + H+ [periplasm] -> fructoselysine [cytosol] + H+ [cytosol]
   Genes: ECSP_4328

101. D-fructuronate transport via proton symport, reversible (periplasm) (FRUURt2rpp)
   D-Fructuronate [periplasm] + H+ [periplasm] <-> D-Fructuronate [cytosol] + H+ [cytosol]
   Genes: ECSP_5405

102. Fructose transport via PEP:Pyr PTS (f6p generating) (periplasm) (FRUpts2pp)
   D-Fructose [periplasm] + Phosphoenolpyruvate [cytosol] -> D-Fructose 6-phosphate [cytosol] + Pyruvate [cytosol]
   Genes: ECSP_2390 and ECSP_2391 and ECSP_2392 and ECSP_3363 and ECSP_3364

103. D-fructose transport via PEP:Pyr PTS (periplasm) (FRUptspp)
   D-Fructose [periplasm] + Phosphoenolpyruvate [cytosol] -> D-Fructose 1-phosphate [cytosol] + Pyruvate [cytosol]
   Genes: ECSP_3045 and ECSP_3047 and ECSP_3363 and ECSP_3364

104. L-fucose transport via proton symport (periplasm) (FUCtpp)
   L-Fucose [periplasm] + H+ [periplasm] <-> L-Fucose [cytosol] + H+ [cytosol]
   Genes: ECSP_3753

105. Fumarate transport via proton symport (2 H) (periplasm) (FUMt2_2pp)
   Fumarate [periplasm] + 2 H+ [periplasm] -> Fumarate [cytosol] + 2 H+ [cytosol]
   Genes: ECSP_4518

106. Fumarate transport via proton symport (3 H) (periplasm) (FUMt2_3pp)
   Fumarate [periplasm] + 3 H+ [periplasm] -> Fumarate [cytosol] + 3 H+ [cytosol]
   Genes: ECSP_5238 or ECSP_5222 or ECSP_0675

107. sn-glycerol-3-phosphocholine transport via ABC system (periplasm) (G3PCabcpp)
   ATP [cytosol] + sn-Glycero-3-phosphocholine [periplasm] + H2O [cytosol] -> ADP [cytosol] + sn-Glycero-3-phosphocholine [cytosol] + H+ [cytosol] + Phosphate [cytosol]
   Genes: ECSP_4404 and ECSP_4405 and ECSP_4402 and ECSP_4403

108. sn-glycerol-3-phosphoethanolamine transport via ABC system (periplasm) (G3PEabcpp)
   ATP [cytosol] + sn-Glycero-3-phosphoethanolamine [periplasm] + H2O [cytosol] -> ADP [cytosol] + sn-Glycero-3-phosphoethanolamine [cytosol] + H+ [cytosol] + Phosphate [cytosol]
   Genes: ECSP_4404 and ECSP_4405 and ECSP_4402 and ECSP_4403

109. sn-glycerol-3-phosphoglycerol transport via ABC system (periplasm) (G3PGabcpp)
   ATP [cytosol] + Glycerophosphoglycerol [periplasm] + H2O [cytosol] -> ADP [cytosol] + Glycerophosphoglycerol [cytosol] + H+ [cytosol] + Phosphate [cytosol]
   Genes: ECSP_4404 and ECSP_4405 and ECSP_4402 and ECSP_4403

110. sn-glycerol-3-phosphoethanolamine transport via ABC system (periplasm) (G3PIabcpp)
   ATP [cytosol] + sn-Glycero-3-phospho-1-inositol [periplasm] + H2O [cytosol] -> ADP [cytosol] + sn-Glycero-3-phospho-1-inositol [cytosol] + H+ [cytosol] + Phosphate [cytosol]
   Genes: ECSP_4404 and ECSP_4405 and ECSP_4402 and ECSP_4403

111. sn-glycerol-3-phosphoserine transport via ABC system (periplasm) (G3PSabcpp)
   ATP [cytosol] + Glycerophosphoserine [periplasm] + H2O [cytosol] -> ADP [cytosol] + Glycerophosphoserine [cytosol] + H+ [cytosol] + Phosphate [cytosol]
   Genes: ECSP_4404 and ECSP_4405 and ECSP_4402 and ECSP_4403

112. Glucose-6-phosphate transport via phosphate antiport (periplasm) (G6Pt6_2pp)
   D-Glucose 6-phosphate [periplasm] + 2 Phosphate [cytosol] -> D-Glucose 6-phosphate [cytosol] + 2 Phosphate [periplasm]
   Genes: ECSP_4715

113. L-galactonate transport via proton symport (periplasm) (GALCTNLt2pp)
   L-Galactonate [periplasm] + H+ [periplasm] -> L-Galactonate [cytosol] + H+ [cytosol]
   Genes: ECSP_5439

114. D-galactonate transport via proton symport (periplasm) (GALCTNt2pp)
   D-Galactonate [periplasm] + H+ [periplasm] -> D-Galactonate [cytosol] + H+ [cytosol]
   Genes: dgoT

115. D-galactarte transport via proton symport, reversible (periplasm) (GALCTt2rpp)
   D-Galactarate [periplasm] + H+ [periplasm] <-> D-Galactarate [cytosol] + H+ [cytosol]
   Genes: ECSP_3741 or ECSP_4098

116. Galactitol transport via PEP:Pyr PTS (periplasm) (GALTptspp)
   Galactitol [periplasm] + Phosphoenolpyruvate [cytosol] -> Galactitol 1-phosphate [cytosol] + Pyruvate [cytosol]
   Genes: ECSP_2889 and ECSP_2888 and ECSP_2887 and ECSP_3363 and ECSP_3364

117. D-galacturonate transport via proton symport, reversible (periplasm) (GALURt2rpp)
   D-Galacturonate [periplasm] + H+ [periplasm] <-> D-Galacturonate [cytosol] + H+ [cytosol]
   Genes: ECSP_4067

118. D-galactose transport via ABC system (periplasm) (GALabcpp), EC 3.6.3.17
   ATP [cytosol] + D-Galactose [periplasm] + H2O [cytosol] -> ADP [cytosol] + D-Galactose [cytosol] + H+ [cytosol] + Phosphate [cytosol]
   Genes: (ECSP_3027 and ECSP_3028 and ECSP_3026) or (ECSP_5331 and ECSP_5328 and ECSP_5329 and ECSP_5330)

119. D-galactose transport in via proton symport (periplasm) (GALt2pp)
   D-Galactose [periplasm] + H+ [periplasm] -> D-Galactose [cytosol] + H+ [cytosol]
   Genes: ECSP_3914

120. D-Glucosamine 6-phosphate transport via phosphate antiport (periplasm) (GAM6Pt6_2pp)
   D-Glucosamine 6-phosphate [periplasm] + 2 Phosphate [cytosol] -> D-Glucosamine 6-phosphate [cytosol] + 2 Phosphate [periplasm]
   Genes: ECSP_4715

121. D-glucosamine transport via PEP:Pyr PTS (periplasm) (GAMptspp)
   D-Glucosamine [periplasm] + Phosphoenolpyruvate [cytosol] -> D-Glucosamine 6-phosphate [cytosol] + Pyruvate [cytosol]
   Genes: ECSP_2390 and ECSP_2391 and ECSP_2392 and ECSP_3363 and ECSP_3364

122. D-gluconate transport via proton symport, reversible (periplasm) (GLCNt2rpp)
   D-Gluconate [periplasm] + H+ [periplasm] <-> D-Gluconate [cytosol] + H+ [cytosol]
   Genes: ECSP_5405 or ECSP_4391 or ECSP_4365

123. D-glucarate transport via proton symport, reversible (periplasm) (GLCRt2rpp)
   D-Glucarate [periplasm] + H+ [periplasm] <-> D-Glucarate [cytosol] + H+ [cytosol]
   Genes: ECSP_4098 or ECSP_3741

124. D-glucuronate transport via proton symport, reversible (periplasm) (GLCURt2rpp)
   D-Glucuronate [periplasm] + H+ [periplasm] <-> D-Glucuronate [cytosol] + H+ [cytosol]
   Genes: ECSP_4972 or ECSP_4067

125. D-glucose transport via ABC system (periplasm) (GLCabcpp), EC 3.6.3.17
   ATP [cytosol] + D-Glucose [periplasm] + H2O [cytosol] -> ADP [cytosol] + D-Glucose [cytosol] + H+ [cytosol] + Phosphate [cytosol]
   Genes: ECSP_3027 and ECSP_3028 and ECSP_3026

126. D-glucose transport via PEP:Pyr PTS (periplasm) (GLCptspp)
   D-Glucose [periplasm] + Phosphoenolpyruvate [cytosol] -> D-Glucose 6-phosphate [cytosol] + Pyruvate [cytosol]
   Genes: (ECSP_3365 and ECSP_2185 and ECSP_3363 and ECSP_3364) or (ECSP_3365 and ECSP_1402 and ECSP_3363 and ECSP_3364) or (ECSP_2390 and ECSP_2391 and ECSP_2392 and ECSP_3363 and ECSP_3364)

127. D-glucose transport in via proton symport (periplasm) (GLCt2pp)
   D-Glucose [periplasm] + H+ [periplasm] -> D-Glucose [cytosol] + H+ [cytosol]
   Genes: ECSP_3914

128. L-glutamine transport via ABC system (periplasm) (GLNabcpp), EC 3.6.3.21
   ATP [cytosol] + L-Glutamine [periplasm] + H2O [cytosol] -> ADP [cytosol] + L-Glutamine [cytosol] + H+ [cytosol] + Phosphate [cytosol]
   Genes: ECSP_0908 and ECSP_0907 and ECSP_0906

129. L-glutamate transport via ABC system (periplasm) (GLUabcpp), EC 3.6.3.21
   ATP [cytosol] + L-Glutamate [periplasm] + H2O [cytosol] -> ADP [cytosol] + L-Glutamate [cytosol] + H+ [cytosol] + Phosphate [cytosol]
   Genes: ECSP_0707 and ECSP_0706 and ECSP_0705 and ECSP_0704

130. 4-aminobutyrate/glutamate antiport (periplasm) (GLUABUTt7pp)
   4-Aminobutanoate [cytosol] + L-Glutamate [periplasm] <-> 4-Aminobutanoate [periplasm] + L-Glutamate [cytosol]
   Genes: ECSP_1977

131. 4-aminobutyrate transport in via proton symport (periplasm) (ABUTt2pp)
   4-Aminobutanoate [periplasm] + H+ [periplasm] -> 4-Aminobutanoate [cytosol] + H+ [cytosol]
   Genes: ECSP_3608

132. L-glutamate transport via proton symport, reversible (periplasm) (GLUt2rpp)
   L-Glutamate [periplasm] + H+ [periplasm] <-> L-Glutamate [cytosol] + H+ [cytosol]
   Genes: ECSP_5174

133. Na+/glutamate symport (periplasm) (GLUt4pp)
   L-Glutamate [periplasm] + Sodium [periplasm] -> L-Glutamate [cytosol] + Sodium [cytosol]
   Genes: ECSP_4648

134. Glyceraldehyde facilitated diffusion (periplasm) (GLYALDtpp)
   D-Glyceraldehyde [periplasm] <-> D-Glyceraldehyde [cytosol]
   Genes: ECSP_4990

135. Glycine betaine transport via ABC system (periplasm) (GLYBabcpp)
   ATP [cytosol] + Glycine betaine [periplasm] + H2O [cytosol] -> ADP [cytosol] + Glycine betaine [cytosol] + H+ [cytosol] + Phosphate [cytosol]
   Genes: ECSP_3000 and ECSP_3001 and ECSP_3002 and ECSP_3003

136. Glycine betaine transport via proton symport (periplasm) (GLYBt2pp)
   Glycine betaine [periplasm] + H+ [periplasm] -> Glycine betaine [cytosol] + H+ [cytosol]
   Genes: ECSP_2373 or ECSP_5210

137. sn-Glycerol 2-phosphate transport via ABC system (periplasm) (GLYC2Pabcpp)
   ATP [cytosol] + Glycerol 2-phosphate [periplasm] + H2O [cytosol] -> ADP [cytosol] + Glycerol 2-phosphate [cytosol] + H+ [cytosol] + Phosphate [cytosol]
   Genes: ECSP_4404 and ECSP_4405 and ECSP_4402 and ECSP_4403

138. sn-Glycerol 3-phosphate transport via ABC system (periplasm) (GLYC3Pabcpp), EC 3.6.3.20
   ATP [cytosol] + Glycerol 3-phosphate [periplasm] + H2O [cytosol] -> ADP [cytosol] + Glycerol 3-phosphate [cytosol] + H+ [cytosol] + Phosphate [cytosol]
   Genes: ECSP_4404 and ECSP_4405 and ECSP_4402 and ECSP_4403

139. Glycerol-3-phosphate : phosphate antiporter (periplasm) (GLYC3Pt6pp)
   Glycerol 3-phosphate [periplasm] + Phosphate [cytosol] -> Glycerol 3-phosphate [cytosol] + Phosphate [periplasm]
   Genes: ECSP_3115

140. D-glycerate transport via proton symport, reversible (periplasm) (GLYCAt2rpp)
   (R)-Glycerate [periplasm] + H+ [periplasm] <-> (R)-Glycerate [cytosol] + H+ [cytosol]
   Genes: ECSP_3741 or ECSP_4098

141. glycolate transport via proton symport, reversible (periplasm) (GLYCLTt2rpp)
   Glycolate [periplasm] + H+ [periplasm] <-> Glycolate [cytosol] + H+ [cytosol]
   Genes: ECSP_4600

142. glycolate transport via sodium symport (periplasm) (GLYCLTt4pp)
   Glycolate [periplasm] + Sodium [periplasm] -> Glycolate [cytosol] + Sodium [cytosol]
   Genes: ECSP_5164

143. glycerol transport via channel (periplasm) (GLYCtpp)
   Glycerol [cytosol] <-> Glycerol [periplasm]
   Genes: ECSP_4990 (can also be spontaneous)

144. glycine transport in via proton symport (periplasm) (GLYt2pp)
   Glycine [periplasm] + H+ [periplasm] -> Glycine [cytosol] + H+ [cytosol]
   Genes: ECSP_5310 or ECSP_2373

145. glycine transport in via sodium symport (periplasm) (GLYt4pp)
   Glycine [periplasm] + Sodium [periplasm] -> Glycine [cytosol] + Sodium [cytosol]
   Genes: ECSP_0007

146. guanosine transport in via proton symport (periplasm) (GSNt2pp)
   Guanosine [periplasm] + H+ [periplasm] -> Guanosine [cytosol] + H+ [cytosol]
   Genes: ECSP_3936

147. guanine transport in via proton symport (periplasm) (GUAt2pp)
   Guanine [periplasm] + H+ [periplasm] -> Guanine [cytosol] + H+ [cytosol]
   Genes: ECSP_4649

148. Guanine transport via diffusion (periplasm) (GUAtpp)
   Guanine [periplasm] <-> Guanine [cytosol]

149. H2O transport via diffusion (periplasm) (H2Otpp)
   H2O [periplasm] <-> H2O [cytosol]
   Genes: ECSP_0980 (can also be spontaneous)

150. h2s transport (periplasm) (H2St1pp)
   Hydrogen sulfide [cytosol] -> Hydrogen sulfide [periplasm]
   Genes: none (spontaneous)

151. hydrogen transport diffusion (periplasm) (H2tpp)
   H2 [periplasm] <-> H2 [cytosol]
   Genes: none (spontaneous)

152. 3-hydroxycinnamic acid transport via proton symport, reversible (periplasm) (HCINNMt2rpp)
   3-hydroxycinnamic acid [periplasm] + H+ [periplasm] <-> 3-hydroxycinnamic acid [cytosol] + H+ [cytosol]
   Genes: ECSP_0417

153. L-histidine transport via ABC system (periplasm) (HISabcpp), EC 3.6.3.21
   ATP [cytosol] + H2O [cytosol] + L-Histidine [periplasm] -> ADP [cytosol] + H+ [cytosol] + L-Histidine [cytosol] + Phosphate [cytosol]
   Genes: ECSP_3184 and ECSP_3182 and ECSP_3181 and ECSP_3183

154. L-histidine reversible transport via proton symport (periplasm) (HISt2rpp)
   H+ [periplasm] + L-Histidine [periplasm] <-> H+ [cytosol] + L-Histidine [cytosol]
   Genes: ECSP_0113

155. L-homoserineserine efflux via proton symport (HOMt2pp)
   H+ [periplasm] + L-Homoserine [cytosol] -> H+ [cytosol] + L-Homoserine [periplasm]
   Genes: ECSP_0911 or ECSP_4879

156. 3-(3-hydroxyphenyl)propionate transport via proton symport, reversible (periplasm) (HPPPNt2rpp)
   3-(3-hydroxy-phenyl)propionate [periplasm] + H+ [periplasm] <-> 3-(3-hydroxy-phenyl)propionate [cytosol] + H+ [cytosol]
   Genes: ECSP_0417

157. Hypoxanthine transport (periplasm) (HYXNtpp)
   Hypoxanthine [periplasm] <-> Hypoxanthine [cytosol]

158. L-isoleucine transport via ABC system (periplasm) (ILEabcpp)
   ATP [cytosol] + H2O [cytosol] + L-Isoleucine [periplasm] -> ADP [cytosol] + H+ [cytosol] + L-Isoleucine [cytosol] + Phosphate [cytosol]
   Genes: ECSP_4407 and ECSP_4408 and ECSP_4410 and ECSP_4416 and ECSP_4409

159. L-isoleucine reversible transport via proton symport (periplasm) (ILEt2rpp)
   H+ [periplasm] + L-Isoleucine [periplasm] <-> H+ [cytosol] + L-Isoleucine [cytosol]
   Genes: ECSP_0465

160. Na+/myo-inositol symporter (periplasm) (INOSTt4pp)
   myo-Inositol [periplasm] + Sodium [periplasm] -> myo-Inositol [cytosol] + Sodium [cytosol]
   Genes: ECSP_4731

161. inosine transport in via proton symport (periplasm) (INSt2pp)
   H+ [periplasm] + Inosine [periplasm] -> H+ [cytosol] + Inosine [cytosol]
   Genes: ECSP_3936

162. isethionate transport via ABC system (periplasm) (ISETACabcpp)
   ATP [cytosol] + H2O [cytosol] + Isethionic acid [periplasm] -> ADP [cytosol] + H+ [cytosol] + Isethionic acid [cytosol] + Phosphate [cytosol]
   Genes: (ECSP_0428 and ECSP_0429 and ECSP_0430) or (ECSP_1041 and ECSP_1038 and ECSP_1039)

163. KDO(2)-lipid IV A transport via ABC system (periplasm) (K2L4Aabcpp)
   ATP [cytosol] + H2O [cytosol] + KDO(2)-lipid IV(A) [cytosol] -> ADP [cytosol] + H+ [cytosol] + KDO(2)-lipid IV(A) [periplasm] + Phosphate [cytosol]
   Genes: ECSP_1018

164. L-alanyl-D-glutamate transport in via proton symport (periplasm) (LALADGLUtpp)
   L-alanine-D-glutamate [periplasm] + H+ [periplasm] -> L-alanine-D-glutamate [cytosol] + H+ [cytosol]
   Genes: ECSP_2199 or ECSP_4476 or ECSP_5230 or ECSP_0751

165. L-alanyl-L-glutamate transport in via proton symport (periplasm) (LALALGLUtpp)
   L-alanine-L-glutamate [periplasm] + H+ [periplasm] -> L-alanine-L-glutamate [cytosol] + H+ [cytosol]
   Genes: ECSP_2199 or ECSP_4476 or ECSP_5230 or ECSP_0751

166. L-leucine transport via ABC system (periplasm) (LEUabcpp)
   ATP [cytosol] + H2O [cytosol] + L-Leucine [periplasm] -> ADP [cytosol] + H+ [cytosol] + L-Leucine [cytosol] + Phosphate [cytosol]
   Genes: (ECSP_4407 and ECSP_4408 and ECSP_4410 and ECSP_4416 and ECSP_4409) or (ECSP_4407 and ECSP_4408 and ECSP_4410 and ECSP_4411 and ECSP_4409)

167. L-leucine reversible transport via proton symport (periplasm) (LEUt2rpp)
   H+ [periplasm] + L-Leucine [periplasm] <-> H+ [cytosol] + L-Leucine [cytosol]
   Genes: ECSP_0465

168. Lipoate transport via proton symport (periplasm) (LIPOt2pp)
   H+ [periplasm] + Lipoate [periplasm] -> H+ [cytosol] + Lipoate [cytosol]

169. L-Lyxose transport via proton symport (periplasm) (LYXt2pp)
   H+ [periplasm] + L-Lyxose [periplasm] -> H+ [cytosol] + L-Lyxose [cytosol]
   Genes: ECSP_4969